Model Exported from COBRA Toolbox (hongzhonglu/yeast_GEM_multi_omics_analysis): genome-scale metabolic model of Saccharomyces cerevisiae S288C
File BY4741_Unstressed_1784042189_BY33.xml in the GitHub repository hongzhonglu/yeast_GEM_multi_omics_analysis.

The model has 2419 reactions, 2249 metabolites and 703 genes. Metabolites by compartment: cytoplasm 2249.

Subsystems (reactions, genes):
- Exchange reaction: 273, 0
- Transport [c, e]: 199, 81
- SLIME reaction: 188, 0
- Glycerophospholipid metabolism: 176, 22
- Transport [c, m]: 104, 23
- Glycerolipid metabolism: 97, 21
- Transport [erm, lp]: 78, 0
- Transport [c, erm]: 72, 3
- Inositol phosphate metabolism: 70, 11
- Purine metabolism: 60, 37
- Transport [c, n]: 49, 0
- Transport [ce, erm]: 44, 0
- Fatty acid degradation: 41, 4
- Transport [er, g]: 40, 0
- Transport [erm, vm]: 40, 0
- Pyrimidine metabolism: 36, 23
- Transport [c, lp]: 34, 0
- Transport [erm, mm]: 30, 0
- Transport [c, ce]: 29, 3
- Transport [c, v]: 28, 5
- Transport [c, p]: 28, 2
- Transport [c, er]: 26, 2
- Glycolysis / gluconeogenesis: 25, 41
- Transport [erm, gm]: 24, 0
- tRNA metabolism: 22, 24
- Glycine, serine and threonine metabolism: 21, 18
- Terpenoid backbone biosynthesis: 21, 10
- Fatty acid ester pathway: 20, 21
- Valine, leucine and isoleucine metabolism: 19, 10
- Fatty acid biosynthesis: 19, 9
- Steroid biosynthesis: 19, 15
- Phenylalanine, tyrosine and tryptophan biosynthesis: 18, 14
- Arginine and proline metabolism: 17, 11
- Citrate cycle (TCA cycle): 17, 23
- Cysteine and methionine metabolism: 16, 15
- Tryptophan metabolism: 15, 12
- Nicotinate and nicotinamide metabolism: 14, 18
- Transport [c, mm]: 14, 0
- Alanine, aspartate and glutamate metabolism: 13, 15
- Pentose phosphate pathway: 13, 19
- Transport [c, vm]: 13, 0
- Sulfur metabolism: 12, 11
- Porphyrin and chlorophyll metabolism: 12, 20
- Riboflavin metabolism: 11, 12
- Folate biosynthesis: 11, 7
- Complex alcohol metabolism: 11, 12
- Thiamine metabolism: 11, 7
- Transport [c, g]: 11, 0
- Biosynthesis of unsaturated fatty acids: 11, 3
- Histidine metabolism: 10, 7
- One carbon pool by folate: 10, 5
- Dipeptidases: 10, 2
- Starch and sucrose metabolism: 9, 21
- Pantothenate and coa biosynthesis: 9, 10
- Tyrosine metabolism: 9, 7
- Oxidative phosphorylation: 9, 53
- Growth: 9, 0
- Arginine biosynthesis: 8, 7
- N-glycan biosynthesis: 8, 18
- Transport [erm, n]: 8, 0
- Transport [vm, gm]: 8, 0
- Transport [vm, ce]: 8, 0
- Lysine metabolism: 7, 10
- Pyruvate metabolism: 7, 13
- Glyoxylate and dicarboxylate metabolism: 7, 3
- Glutathione metabolism: 7, 16
- Butanoate metabolism: 6, 5
- Pentose and glucuronate interconversions: 6, 2
- Sphingolipid metabolism: 6, 3
- Arachidonic acid metabolism: 6, 1
- Galactose metabolism: 6, 3
- Transport [c, gm]: 6, 0
- Amino sugar and nucleotide sugar metabolism: 5, 7
- Vitamin b6 metabolism: 5, 1
- Transport [erm, er]: 5, 1
- Transport [m, mm]: 5, 3
- Alternate carbon metabolism: 5, 1
- Transport [p, m]: 5, 0
- Phenylalanine metabolism: 4, 7
- Beta-alanine metabolism: 4, 3
- Fructose and mannose metabolism: 4, 3
- Ubiquinone and other terpenoid-quinone biosynthesis: 3, 0
- Nitrogen metabolism: 3, 0
- Sphingoglycolipid metabolism: 3, 2
- Transport[c, e]: 3, 1
- Biotin metabolism: 2, 1
- Propanoate metabolism: 2, 1
- C5-branched dibasic acid metabolism: 2, 0
- Ascospore biosynthesis: 2, 1
- Taurine and hypotaurine metabolism: 2, 0
- Glycosylphosphatidylinositol (gpi)-anchor biosynthesis: 1, 2
- Other: 1, 1
- Cellular response to anaerobic conditions: 1, 1
- Superoxide metabolism: 1, 1

Biomass reaction biomass pseudoreaction: 55.3 ATP + 55.3 H2O + lipid + protein + carbohydrate + RNA + DNA + cofactor + ion => 55.3 ADP + biomass + 55.3 H+ + 55.3 phosphate